Lactobacillus delbrueckii subsp. bulgaricus strain CRL871 (Tjmoutinho/Lactobacillus): Transport (part 2 of 2)
Organism: Lactobacillus delbrueckii subsp. bulgaricus
90 reactions and 111 genes.
The model file names no subsystems; reactions are grouped by the subsystem or pathway that their identifiers have in BiGG, VMH, KEGG or MetaCyc, so a group may be only a fragment of its pathway.

reaction | equation | compartment | EC | gene rule | PMID
rxn05195_c: ATP phosphohydrolase (ferric-ion-transporting) | H2O [cytosol] + ATP [cytosol] + fe3 [extracellular] => ADP [cytosol] + Phosphate [cytosol] + H+ [cytosol] + fe3 [cytosol] | several | 3.6.3.30, 7.2.2.e | - | -
rxn05209_c: Proton sodium antiport | H+ [cytosol] + Na+ [extracellular] <=> H+ [extracellular] + Na+ [cytosol] | several | - | (1585_._12_._peg_._2491 or 1585_._12_._peg_._2492 or 1585_._12_._peg_._2493) or ((1585_._12_._peg_._2257 or 1585_._12_._peg_._2258 or 1585_._12_._peg_._2259) and (1585_._12_._peg_._2491 or 1585_._12_._peg_._2492 or 1585_._12_._peg_._2493)) | -
rxn10474_c: cobalt transport in/out via permease (no H+) | Co2+ [cytosol] <=> Co2+ [extracellular] | several | - | 1585_._12_._peg_._2411 or 1585_._12_._peg_._2412 or 1585_._12_._peg_._785 or 1585_._12_._peg_._786 | -
rxn05504_c: arsenobetaine transport in via ABC system | H2O [cytosol] + ATP [cytosol] + ARSENOBETAINE [extracellular] => ADP [cytosol] + Phosphate [cytosol] + H+ [cytosol] + ARSENOBETAINE [cytosol] | several | - | 1585_._12_._peg_._2289 and 1585_._12_._peg_._2289 and 1585_._12_._peg_._2290 | -
rxn05613_c: L-methionine S-oxide transport via ABC system | H2O [cytosol] + ATP [cytosol] + L-Methionine S-oxide [extracellular] => ADP [cytosol] + Phosphate [cytosol] + H+ [cytosol] + L-Methionine S-oxide [cytosol] | several | - | (1585_._12_._peg_._1575 or 1585_._12_._peg_._1576 or 1585_._12_._peg_._733) and 1585_._12_._peg_._735 | -
rxn10343_c: Mercury (Hg+2) ABC transporter | H2O [cytosol] + ATP [cytosol] + Hg2+ [cytosol] => ADP [cytosol] + Phosphate [cytosol] + H+ [cytosol] + Hg2+ [extracellular] | several | - | 1585_._12_._peg_._1345 or 1585_._12_._peg_._1558 or 1585_._12_._peg_._566 or 1585_._12_._peg_._567 | -
rxn05544_c: oligopeptide-transporting ATPase | H2O [cytosol] + ATP [cytosol] + Ala-Leu [extracellular] => ADP [cytosol] + Phosphate [cytosol] + H+ [cytosol] + Ala-Leu [cytosol] | several | 3.6.3.23, 3.A.1.5.- | (1585_._12_._peg_._2369 or 1585_._12_._peg_._2370 or 1585_._12_._peg_._3056) or (1585_._12_._peg_._2372 or 1585_._12_._peg_._3058 or 1585_._12_._peg_._3059) or (1585_._12_._peg_._2371 or 1585_._12_._peg_._3055) or (1585_._12_._peg_._1494 or 1585_._12_._peg_._1495 or 1585_._12_._peg_._1496 or 1585_._12_._peg_._2129 or 1585_._12_._peg_._2130 or 1585_._12_._peg_._2131 or 1585_._12_._peg_._2132 or 1585_._12_._peg_._2191 or 1585_._12_._peg_._2192 or 1585_._12_._peg_._2374 or 1585_._12_._peg_._2375 or 1585_._12_._peg_._2376 or 1585_._12_._peg_._2378 or 1585_._12_._peg_._2379 or 1585_._12_._peg_._2380 or 1585_._12_._peg_._2381 or 1585_._12_._peg_._2856 or 1585_._12_._peg_._2857 or 1585_._12_._peg_._2894 or 1585_._12_._peg_._295 or 1585_._12_._peg_._3025 or 1585_._12_._peg_._3026 or 1585_._12_._peg_._3027 or 1585_._12_._peg_._3060 or 1585_._12_._peg_._3061 or 1585_._12_._peg_._3062 or 1585_._12_._peg_._335 or 1585_._12_._peg_._51 or 1585_._12_._peg_._52 or 1585_._12_._peg_._604 or 1585_._12_._peg_._605 or 1585_._12_._peg_._606 or 1585_._12_._peg_._725 or 1585_._12_._peg_._726) | -
rxn05537_c: oligopeptide-transporting ATPase | H2O [cytosol] + ATP [cytosol] + gly-asp-L [extracellular] => ADP [cytosol] + Phosphate [cytosol] + H+ [cytosol] + gly-asp-L [cytosol] | several | 3.6.3.23 | (1585_._12_._peg_._2369 or 1585_._12_._peg_._2370 or 1585_._12_._peg_._3056) or (1585_._12_._peg_._2372 or 1585_._12_._peg_._3058 or 1585_._12_._peg_._3059) or (1585_._12_._peg_._2371 or 1585_._12_._peg_._3055) or (1585_._12_._peg_._1494 or 1585_._12_._peg_._1495 or 1585_._12_._peg_._1496 or 1585_._12_._peg_._2129 or 1585_._12_._peg_._2130 or 1585_._12_._peg_._2131 or 1585_._12_._peg_._2132 or 1585_._12_._peg_._2191 or 1585_._12_._peg_._2192 or 1585_._12_._peg_._2374 or 1585_._12_._peg_._2375 or 1585_._12_._peg_._2376 or 1585_._12_._peg_._2378 or 1585_._12_._peg_._2379 or 1585_._12_._peg_._2380 or 1585_._12_._peg_._2381 or 1585_._12_._peg_._2856 or 1585_._12_._peg_._2857 or 1585_._12_._peg_._2894 or 1585_._12_._peg_._295 or 1585_._12_._peg_._3025 or 1585_._12_._peg_._3026 or 1585_._12_._peg_._3027 or 1585_._12_._peg_._3060 or 1585_._12_._peg_._3061 or 1585_._12_._peg_._3062 or 1585_._12_._peg_._335 or 1585_._12_._peg_._51 or 1585_._12_._peg_._52 or 1585_._12_._peg_._604 or 1585_._12_._peg_._605 or 1585_._12_._peg_._606 or 1585_._12_._peg_._725 or 1585_._12_._peg_._726) | -
rxn05201_c: Hypoxanthine ion-coupled transport | H+ [extracellular] + HYXN [extracellular] <=> H+ [cytosol] + HYXN [cytosol] | several | - | 1585_._12_._peg_._1344 or 1585_._12_._peg_._2034 or 1585_._12_._peg_._2527 or 1585_._12_._peg_._2528 | -
rxn05192_c: Crotono-betaine ABC transport | H2O [cytosol] + ATP [cytosol] + crotonobetaine [extracellular] => ADP [cytosol] + Phosphate [cytosol] + H+ [cytosol] + crotonobetaine [cytosol] | several | - | 1585_._12_._peg_._2289 and 1585_._12_._peg_._2289 and 1585_._12_._peg_._2290 | -
rxn05538_c: Dipeptide transport via ABC system (gly-pro-L) | H2O [cytosol] + ATP [cytosol] + gly-pro-L [extracellular] => ADP [cytosol] + Phosphate [cytosol] + H+ [cytosol] + gly-pro-L [cytosol] | several | 3.A.1.5.- | (1585_._12_._peg_._2369 or 1585_._12_._peg_._2370 or 1585_._12_._peg_._3056) or (1585_._12_._peg_._2372 or 1585_._12_._peg_._3058 or 1585_._12_._peg_._3059) or (1585_._12_._peg_._2371 or 1585_._12_._peg_._3055) or (1585_._12_._peg_._1494 or 1585_._12_._peg_._1495 or 1585_._12_._peg_._1496 or 1585_._12_._peg_._2129 or 1585_._12_._peg_._2130 or 1585_._12_._peg_._2131 or 1585_._12_._peg_._2132 or 1585_._12_._peg_._2191 or 1585_._12_._peg_._2192 or 1585_._12_._peg_._2374 or 1585_._12_._peg_._2375 or 1585_._12_._peg_._2376 or 1585_._12_._peg_._2378 or 1585_._12_._peg_._2379 or 1585_._12_._peg_._2380 or 1585_._12_._peg_._2381 or 1585_._12_._peg_._2856 or 1585_._12_._peg_._2857 or 1585_._12_._peg_._2894 or 1585_._12_._peg_._295 or 1585_._12_._peg_._3025 or 1585_._12_._peg_._3026 or 1585_._12_._peg_._3027 or 1585_._12_._peg_._3060 or 1585_._12_._peg_._3061 or 1585_._12_._peg_._3062 or 1585_._12_._peg_._335 or 1585_._12_._peg_._51 or 1585_._12_._peg_._52 or 1585_._12_._peg_._604 or 1585_._12_._peg_._605 or 1585_._12_._peg_._606 or 1585_._12_._peg_._725 or 1585_._12_._peg_._726) | -
rxn12849_c: Gly-Leu ABC transporters | H2O [cytosol] + ATP [cytosol] + Gly-Leu [extracellular] => ADP [cytosol] + Phosphate [cytosol] + H+ [cytosol] + Gly-Leu [cytosol] | several | 3.A.1.5.- | (1585_._12_._peg_._2369 or 1585_._12_._peg_._2370 or 1585_._12_._peg_._3056) or (1585_._12_._peg_._2372 or 1585_._12_._peg_._3058 or 1585_._12_._peg_._3059) or (1585_._12_._peg_._2371 or 1585_._12_._peg_._3055) or (1585_._12_._peg_._1494 or 1585_._12_._peg_._1495 or 1585_._12_._peg_._1496 or 1585_._12_._peg_._2129 or 1585_._12_._peg_._2130 or 1585_._12_._peg_._2131 or 1585_._12_._peg_._2132 or 1585_._12_._peg_._2191 or 1585_._12_._peg_._2192 or 1585_._12_._peg_._2374 or 1585_._12_._peg_._2375 or 1585_._12_._peg_._2376 or 1585_._12_._peg_._2378 or 1585_._12_._peg_._2379 or 1585_._12_._peg_._2380 or 1585_._12_._peg_._2381 or 1585_._12_._peg_._2856 or 1585_._12_._peg_._2857 or 1585_._12_._peg_._2894 or 1585_._12_._peg_._295 or 1585_._12_._peg_._3025 or 1585_._12_._peg_._3026 or 1585_._12_._peg_._3027 or 1585_._12_._peg_._3060 or 1585_._12_._peg_._3061 or 1585_._12_._peg_._3062 or 1585_._12_._peg_._335 or 1585_._12_._peg_._51 or 1585_._12_._peg_._52 or 1585_._12_._peg_._604 or 1585_._12_._peg_._605 or 1585_._12_._peg_._606 or 1585_._12_._peg_._725 or 1585_._12_._peg_._726) | -
rxn05223_c: Biotin ABC transporter | H2O [cytosol] + ATP [cytosol] + BIOT [extracellular] => ADP [cytosol] + Phosphate [cytosol] + H+ [cytosol] + BIOT [cytosol] | several | - | 1585_._12_._peg_._2658 or 1585_._12_._peg_._784 | -
rxn05468_c: O2 transport via diffusion | O2 [extracellular] <=> O2 [cytosol] | several | - | - | -
rxn05534_c: Dipeptide transport via ABC system (gly-glu) | H2O [cytosol] + ATP [cytosol] + gly-glu-L [extracellular] => ADP [cytosol] + Phosphate [cytosol] + H+ [cytosol] + gly-glu-L [cytosol] | several | - | (1585_._12_._peg_._2369 or 1585_._12_._peg_._2370 or 1585_._12_._peg_._3056) or (1585_._12_._peg_._2372 or 1585_._12_._peg_._3058 or 1585_._12_._peg_._3059) or (1585_._12_._peg_._2371 or 1585_._12_._peg_._3055) or (1585_._12_._peg_._1494 or 1585_._12_._peg_._1495 or 1585_._12_._peg_._1496 or 1585_._12_._peg_._2129 or 1585_._12_._peg_._2130 or 1585_._12_._peg_._2131 or 1585_._12_._peg_._2132 or 1585_._12_._peg_._2191 or 1585_._12_._peg_._2192 or 1585_._12_._peg_._2374 or 1585_._12_._peg_._2375 or 1585_._12_._peg_._2376 or 1585_._12_._peg_._2378 or 1585_._12_._peg_._2379 or 1585_._12_._peg_._2380 or 1585_._12_._peg_._2381 or 1585_._12_._peg_._2856 or 1585_._12_._peg_._2857 or 1585_._12_._peg_._2894 or 1585_._12_._peg_._295 or 1585_._12_._peg_._3025 or 1585_._12_._peg_._3026 or 1585_._12_._peg_._3027 or 1585_._12_._peg_._3060 or 1585_._12_._peg_._3061 or 1585_._12_._peg_._3062 or 1585_._12_._peg_._335 or 1585_._12_._peg_._51 or 1585_._12_._peg_._52 or 1585_._12_._peg_._604 or 1585_._12_._peg_._605 or 1585_._12_._peg_._606 or 1585_._12_._peg_._725 or 1585_._12_._peg_._726) | -
rxn05540_c: oligopeptide-transporting ATPase | H2O [cytosol] + ATP [cytosol] + Ala-Gln [extracellular] => ADP [cytosol] + Phosphate [cytosol] + H+ [cytosol] + Ala-Gln [cytosol] | several | 3.6.3.23, 3.A.1.5.- | (1585_._12_._peg_._2369 or 1585_._12_._peg_._2370 or 1585_._12_._peg_._3056) or (1585_._12_._peg_._2372 or 1585_._12_._peg_._3058 or 1585_._12_._peg_._3059) or (1585_._12_._peg_._2371 or 1585_._12_._peg_._3055) or (1585_._12_._peg_._1494 or 1585_._12_._peg_._1495 or 1585_._12_._peg_._1496 or 1585_._12_._peg_._2129 or 1585_._12_._peg_._2130 or 1585_._12_._peg_._2131 or 1585_._12_._peg_._2132 or 1585_._12_._peg_._2191 or 1585_._12_._peg_._2192 or 1585_._12_._peg_._2374 or 1585_._12_._peg_._2375 or 1585_._12_._peg_._2376 or 1585_._12_._peg_._2378 or 1585_._12_._peg_._2379 or 1585_._12_._peg_._2380 or 1585_._12_._peg_._2381 or 1585_._12_._peg_._2856 or 1585_._12_._peg_._2857 or 1585_._12_._peg_._2894 or 1585_._12_._peg_._295 or 1585_._12_._peg_._3025 or 1585_._12_._peg_._3026 or 1585_._12_._peg_._3027 or 1585_._12_._peg_._3060 or 1585_._12_._peg_._3061 or 1585_._12_._peg_._3062 or 1585_._12_._peg_._335 or 1585_._12_._peg_._51 or 1585_._12_._peg_._52 or 1585_._12_._peg_._604 or 1585_._12_._peg_._605 or 1585_._12_._peg_._606 or 1585_._12_._peg_._725 or 1585_._12_._peg_._726) | -
rxn05197_c: Uracil permease | H+ [extracellular] + Uracil [extracellular] <=> H+ [cytosol] + Uracil [cytosol] | several | 2.A.40.-.- | 1585_._12_._peg_._437 or 1585_._12_._peg_._438 | -
rxn05155_c: ATP phosphohydrolase (polar-amino-acid-importing) | H2O [cytosol] + ATP [cytosol] + L-Glutamine [extracellular] => ADP [cytosol] + Phosphate [cytosol] + L-Glutamine [cytosol] + H+ [cytosol] | several | 3.6.3.21, 7.4.2.1 | 1585_._12_._peg_._2526 or 1585_._12_._peg_._960 or 1585_._12_._peg_._961 | -
rxn05536_c: Dipeptide transport via ABC system (met-ala) | H2O [cytosol] + ATP [cytosol] + met-L-ala-L [extracellular] => ADP [cytosol] + Phosphate [cytosol] + H+ [cytosol] + met-L-ala-L [cytosol] | several | 3.A.1.5.- | (1585_._12_._peg_._2369 or 1585_._12_._peg_._2370 or 1585_._12_._peg_._3056) or (1585_._12_._peg_._2372 or 1585_._12_._peg_._3058 or 1585_._12_._peg_._3059) or (1585_._12_._peg_._2371 or 1585_._12_._peg_._3055) or (1585_._12_._peg_._1494 or 1585_._12_._peg_._1495 or 1585_._12_._peg_._1496 or 1585_._12_._peg_._2129 or 1585_._12_._peg_._2130 or 1585_._12_._peg_._2131 or 1585_._12_._peg_._2132 or 1585_._12_._peg_._2191 or 1585_._12_._peg_._2192 or 1585_._12_._peg_._2374 or 1585_._12_._peg_._2375 or 1585_._12_._peg_._2376 or 1585_._12_._peg_._2378 or 1585_._12_._peg_._2379 or 1585_._12_._peg_._2380 or 1585_._12_._peg_._2381 or 1585_._12_._peg_._2856 or 1585_._12_._peg_._2857 or 1585_._12_._peg_._2894 or 1585_._12_._peg_._295 or 1585_._12_._peg_._3025 or 1585_._12_._peg_._3026 or 1585_._12_._peg_._3027 or 1585_._12_._peg_._3060 or 1585_._12_._peg_._3061 or 1585_._12_._peg_._3062 or 1585_._12_._peg_._335 or 1585_._12_._peg_._51 or 1585_._12_._peg_._52 or 1585_._12_._peg_._604 or 1585_._12_._peg_._605 or 1585_._12_._peg_._606 or 1585_._12_._peg_._725 or 1585_._12_._peg_._726) | -
rxn05546_c: Dipeptide transport via ABC system (gly-asn) | H2O [cytosol] + ATP [cytosol] + gly-asn-L [extracellular] => ADP [cytosol] + Phosphate [cytosol] + H+ [cytosol] + gly-asn-L [cytosol] | several | 3.A.1.5.- | (1585_._12_._peg_._2369 or 1585_._12_._peg_._2370 or 1585_._12_._peg_._3056) or (1585_._12_._peg_._2372 or 1585_._12_._peg_._3058 or 1585_._12_._peg_._3059) or (1585_._12_._peg_._2371 or 1585_._12_._peg_._3055) or (1585_._12_._peg_._1494 or 1585_._12_._peg_._1495 or 1585_._12_._peg_._1496 or 1585_._12_._peg_._2129 or 1585_._12_._peg_._2130 or 1585_._12_._peg_._2131 or 1585_._12_._peg_._2132 or 1585_._12_._peg_._2191 or 1585_._12_._peg_._2192 or 1585_._12_._peg_._2374 or 1585_._12_._peg_._2375 or 1585_._12_._peg_._2376 or 1585_._12_._peg_._2378 or 1585_._12_._peg_._2379 or 1585_._12_._peg_._2380 or 1585_._12_._peg_._2381 or 1585_._12_._peg_._2856 or 1585_._12_._peg_._2857 or 1585_._12_._peg_._2894 or 1585_._12_._peg_._295 or 1585_._12_._peg_._3025 or 1585_._12_._peg_._3026 or 1585_._12_._peg_._3027 or 1585_._12_._peg_._3060 or 1585_._12_._peg_._3061 or 1585_._12_._peg_._3062 or 1585_._12_._peg_._335 or 1585_._12_._peg_._51 or 1585_._12_._peg_._52 or 1585_._12_._peg_._604 or 1585_._12_._peg_._605 or 1585_._12_._peg_._606 or 1585_._12_._peg_._725 or 1585_._12_._peg_._726) | -
rxn05206_c: Potassium uptake | K+ [extracellular] <=> K+ [cytosol] | several | 1.A.1.-.- | 1585_._12_._peg_._2957 or 1585_._12_._peg_._361 | -
rxn05543_c: oligopeptide-transporting ATPase | H2O [cytosol] + ATP [cytosol] + Ala-His [extracellular] => ADP [cytosol] + Phosphate [cytosol] + H+ [cytosol] + Ala-His [cytosol] | several | 3.6.3.23, 3.A.1.5.- | (1585_._12_._peg_._2369 or 1585_._12_._peg_._2370 or 1585_._12_._peg_._3056) or (1585_._12_._peg_._2372 or 1585_._12_._peg_._3058 or 1585_._12_._peg_._3059) or (1585_._12_._peg_._2371 or 1585_._12_._peg_._3055) or (1585_._12_._peg_._1494 or 1585_._12_._peg_._1495 or 1585_._12_._peg_._1496 or 1585_._12_._peg_._2129 or 1585_._12_._peg_._2130 or 1585_._12_._peg_._2131 or 1585_._12_._peg_._2132 or 1585_._12_._peg_._2191 or 1585_._12_._peg_._2192 or 1585_._12_._peg_._2374 or 1585_._12_._peg_._2375 or 1585_._12_._peg_._2376 or 1585_._12_._peg_._2378 or 1585_._12_._peg_._2379 or 1585_._12_._peg_._2380 or 1585_._12_._peg_._2381 or 1585_._12_._peg_._2856 or 1585_._12_._peg_._2857 or 1585_._12_._peg_._2894 or 1585_._12_._peg_._295 or 1585_._12_._peg_._3025 or 1585_._12_._peg_._3026 or 1585_._12_._peg_._3027 or 1585_._12_._peg_._3060 or 1585_._12_._peg_._3061 or 1585_._12_._peg_._3062 or 1585_._12_._peg_._335 or 1585_._12_._peg_._51 or 1585_._12_._peg_._52 or 1585_._12_._peg_._604 or 1585_._12_._peg_._605 or 1585_._12_._peg_._606 or 1585_._12_._peg_._725 or 1585_._12_._peg_._726) | -
rxn05177_c: thiamine transport via ABC system | H2O [cytosol] + ATP [cytosol] + Thiamin [extracellular] => ADP [cytosol] + Phosphate [cytosol] + H+ [cytosol] + Thiamin [cytosol] | several | 7.6.2.p | (1585_._12_._peg_._2713 or 1585_._12_._peg_._2714 or 1585_._12_._peg_._2715) and (1585_._12_._peg_._2716 or 1585_._12_._peg_._2717) | -
rxn05467_c: CO2 transporter via diffusion | CO2 [extracellular] <=> CO2 [cytosol] | several | - | - | -
rxn05168_c: nonpolar-amino-acid-transporting ATPase | H2O [cytosol] + ATP [cytosol] + L-Valine [extracellular] => ADP [cytosol] + Phosphate [cytosol] + H+ [cytosol] + L-Valine [cytosol] | several | 3.6.3.22 | - | -
rxn10161_c: Octadecanoate transport via proton symport | H+ [extracellular] + ocdca [extracellular] => H+ [cytosol] + ocdca [cytosol] | several | - | - | -
rxn05651_c: sulfate transport in via proton symport | Sulfate [extracellular] + H+ [extracellular] => Sulfate [cytosol] + H+ [cytosol] | several | 2.A.53.-.- | - | -
rxn10473_c: chlorideion transport out via diffusion | Cl- [extracellular] => Cl- [cytosol] | several | - | - | -
rxn05151_c: ATP phosphohydrolase (polar-amino-acid-importing) | H2O [cytosol] + ATP [cytosol] + L-Lysine [extracellular] => ADP [cytosol] + Phosphate [cytosol] + L-Lysine [cytosol] + H+ [cytosol] | several | 3.6.3.21 | - | -
rxn05514_c: calcium transport in/out via proton antiporter | Ca2+ [extracellular] + H+ [cytosol] => Ca2+ [cytosol] + H+ [extracellular] | several | 2.A.19.-.- | - | -
rxn05618_c: manganese transport in via proton symport | Mn2+ [extracellular] + H+ [extracellular] => Mn2+ [cytosol] + H+ [cytosol] | several | 2.A.55.-.- | - | -
rxn10145_c: M-diaminopimelic acid ABC transport | H2O [cytosol] + ATP [cytosol] + meso-2,6-Diaminopimelate [extracellular] => ADP [cytosol] + Phosphate [cytosol] + H+ [cytosol] + meso-2,6-Diaminopimelate [cytosol] | several | 7.4.2.- | - | -
rxn05163_c: putrescine transport via ABC system | H2O [cytosol] + ATP [cytosol] + Putrescine [extracellular] => ADP [cytosol] + Phosphate [cytosol] + H+ [cytosol] + Putrescine [cytosol] | several | 3.6.3.31 | - | -
rxn05663_c: L-tryptophan transport in via proton symport | L-Tryptophan [extracellular] + H+ [extracellular] => L-Tryptophan [cytosol] + H+ [cytosol] | several | 2.A.3.1.- | - | -
rxn10832_c: CoA transporter | CoA [extracellular] => CoA [cytosol] | several | - | - | -
rxn05154_c: ATP phosphohydrolase (polar-amino-acid-importing) | H2O [cytosol] + ATP [cytosol] + L-Arginine [extracellular] => ADP [cytosol] + Phosphate [cytosol] + L-Arginine [cytosol] + H+ [cytosol] | several | 3.6.3.21, 3.A.1.3.- | - | -
rxn05179_c: nonpolar-amino-acid-transporting ATPase | H2O [cytosol] + ATP [cytosol] + L-Isoleucine [extracellular] => ADP [cytosol] + Phosphate [cytosol] + H+ [cytosol] + L-Isoleucine [cytosol] | several | 3.6.3.22 | - | -
rxn05255_c: folate transport via proton simport | H+ [extracellular] + Folate [extracellular] => H+ [cytosol] + Folate [cytosol] | several | - | - | -
rxn10124_c: NADH dehydrogenase (demethylmenaquinone-8 & 2.8 protons) | NAD [cytosol] + 2.8 H+ [extracellular] + 2-Demethylmenaquinol 8 [cytosol] => NADH [cytosol] + 3.8 H+ [cytosol] + 2-Demethylmenaquinone 8 [cytosol] | several | 1.6.5.3 | - | -
rxn05204_c: Guanosine ion-coupled transport | H+ [extracellular] + Guanosine [extracellular] => H+ [cytosol] + Guanosine [cytosol] | several | - | - | -
rxn13360_c: NADP transporter | NADP [extracellular] => NADP [cytosol] | several | - | - | -
rxn12664_c: Menaquinone transport | Menaquinone 7 [extracellular] => Menaquinone 7 [cytosol] | several | - | - | -
rxn05175_c: spermidine transport via ABC system | H2O [cytosol] + ATP [cytosol] + Spermidine [extracellular] => ADP [cytosol] + Phosphate [cytosol] + H+ [cytosol] + Spermidine [cytosol] | several | 3.6.3.31 | - | -
rxn05148_c: Heme transport via ABC system | H2O [cytosol] + ATP [cytosol] + Heme [extracellular] => ADP [cytosol] + Phosphate [cytosol] + Heme [cytosol] + H+ [cytosol] | several | - | - | -
rxn10481_c: Copper transport via ABC system | H2O [cytosol] + ATP [cytosol] + Cu2+ [extracellular] => ADP [cytosol] + Phosphate [cytosol] + Cu2+ [cytosol] + H+ [cytosol] | several | - | 1585_._12_._peg_._1345 or 1585_._12_._peg_._1558 or 1585_._12_._peg_._566 or 1585_._12_._peg_._567 | -
rxn05528_c: Copper-transporting ATPase | H2O [cytosol] + ATP [cytosol] + Cu2+ [cytosol] => ADP [cytosol] + Phosphate [cytosol] + Cu2+ [extracellular] + H+ [cytosol] | several | 3.6.3.-, 3.6.3.4, 3.A.3.-.- | 1585_._12_._peg_._1345 or 1585_._12_._peg_._1558 or 1585_._12_._peg_._566 or 1585_._12_._peg_._567 | -
rxn10571_c: Mg2+-importing ATPase | H2O [cytosol] + ATP [cytosol] + Mg [extracellular] => ADP [cytosol] + Phosphate [cytosol] + H+ [cytosol] + Mg [cytosol] | several | 3.6.3.2, 7.2.2.m | - | -
rxn05616_c: magnesium transport in/out via permease (no H+) | Mg [cytosol] <=> Mg [extracellular] | several | 1.A.35.-.- | 1585_._12_._peg_._2411 or 1585_._12_._peg_._2412 or 1585_._12_._peg_._785 or 1585_._12_._peg_._786 | -